Anaplerotic Reactions in an organism or community that the file does not name
Subsystem of SRR9205656.asm1 (Gibbons-Lab/2021_microbiome_course_data), a genome-scale metabolic model of an organism or community that the file does not name. It holds 4 reactions and 4 genes.
The model file names no subsystems; reactions are grouped by the subsystem or pathway that their identifiers have in BiGG, VMH, KEGG or MetaCyc, so a group may be only a fragment of its pathway.

reaction | equation | compartment | EC | gene rule | PMID
ME1: Malic enzyme (NAD) | L-Malate + NAD+ → CO2 + NADH + Pyruvate | cytosol | 1.1.1.38, 1.1.1.39 | k141_116_8 | -
ME2: Malic enzyme (NADP) | L-Malate + NADP+ → CO2 + NADPH + Pyruvate | cytosol | 1.1.1.40 | k141_116_8 | -
PPA: Inorganic diphosphatase | H2O + Diphosphate → H+ + 2 Phosphate | cytosol | 3.6.1.1 | k141_107_2 or k141_5_74 | -
PPCK: Phosphoenolpyruvate carboxykinase | ATP + Oxaloacetate → ADP + CO2 + Phosphoenolpyruvate | cytosol | 4.1.1.49 | k141_120_31 | -

Genes: k141_116_8, k141_107_2, k141_5_74, k141_120_31